One subsystem of Model Exported from COBRA Toolbox (emilpaulitz/PCM), a genome-scale metabolic model of Arabidopsis thaliana: 3 reactions and 8 genes.

1. D-Ribulose-5-phosphate 3-epimerase, EC 5.1.3.1
   Ribulose 5-phosphate <=> Xylulose 5-phosphate  (chloroplast)
   Genes: HYC85_030182 or lcl_JACBKZ010000014.1_prot_KAF5934011.1_2518

2. D-Fructose 6-phosphate:D-glyceraldehyde-3-phosphate glycolaldehyde transferase, EC 2.2.1.1
   D-Fructose 6-phosphate + Glyceraldehyde 3-phosphate <=> 2 H+, proton + Xylulose 5-phosphate + Erythrose 4-phosphate  (chloroplast)
   Genes: HYC85_001082 or HYC85_010981 or HYC85_022571 or lcl_JACBKZ010000001.1_prot_KAF5959873.1_957 or lcl_JACBKZ010000004.1_prot_KAF5953037.1_1917

3. sedoheptulose-7-phosphate:D-glyceraldehyde-3-phosphate glyceronetransferase, EC 2.2.1.2
   2 H+, proton + Glyceraldehyde 3-phosphate + Sedoheptulose 7-phosphate <=> D-Fructose 6-phosphate + Erythrose 4-phosphate  (chloroplast)
   Genes: HYC85_025980

Genes: HYC85_001082, HYC85_010981, HYC85_022571, lcl_JACBKZ010000001.1_prot_KAF5959873.1_957, lcl_JACBKZ010000004.1_prot_KAF5953037.1_1917, HYC85_030182, lcl_JACBKZ010000014.1_prot_KAF5934011.1_2518, HYC85_025980

Subsystem: MetaCyc:pentose phosphate pathway (non-oxidative branch) I